Pathway: Degradation of aromatic compounds - Thiomicrorhabdus immobilis
KEGG pathway tib01220
Organism: Thiomicrorhabdus immobilis (Prokaryotes > Bacteria > other Gammaproteobacteria > Thiomicrorhabdus)
Derived from the reference map by orthology, which does not show that the pathway is active here.
Class: Pathway map

[Reactions]
  4-Hydroxy-2-oxopentanoate => Pyruvate + Acetaldehyde. Acetaldehyde + Pyruvate <=> 4-Hydroxy-2-oxopentanoate (R00750, EC 4.1.3.39). Catalysed by 4-hydroxy 2-oxovalerate aldolase: THMIRHAM_17290.
